One subsystem of IAI1 (PaulineGHG/aucomana), a genome-scale metabolic model of an organism or community that the file does not name: 4 reactions and 5 genes.

reaction | equation | compartment | EC | gene rule | PMID
3-methyl-2-oxobutanoate hydroxymethyltransferase | a 5,10-methylenetetrahydrofolate + H2O + 3-methyl-2-oxobutanoate <=> 2-dehydropantoate + a tetrahydrofolate | cytosol | - | ECIAI1_0132 | -
2-dehydropantoate reductase, NADPH-specific | H+ + 2-dehydropantoate + NADPH => (R)-pantoate + NADP+ | cytosol | - | ECIAI1_0425 | -
pantothenate synthetase | β-alanine + ATP + (R)-pantoate => H+ + (R)-pantothenate + diphosphate + AMP | cytosol | - | ECIAI1_0131 | -
pantothenate kinase | (R)-pantothenate + ATP => H+ + (R)-4'-phosphopantothenate + ADP | cytosol | - | (ECIAI1_3053) or (ECIAI1_4191) | -

Genes: ECIAI1_0425, ECIAI1_0132, ECIAI1_0131, ECIAI1_3053, ECIAI1_4191

Subsystem: phosphopantothenate biosynthesis I